One subsystem of SRR9220207.asm1 (Gibbons-Lab/2021_microbiome_course_data), a genome-scale metabolic model of an organism or community that the file does not name: 8 reactions and 3 genes.
The model file names no subsystems; reactions are grouped by the subsystem or pathway that their identifiers have in BiGG, VMH, KEGG or MetaCyc, so a group may be only a fragment of its pathway.

- L 2 Aminoadipate 6 semialdehyde + H2O + NAD+ => L 2 Aminoadipate + 2 H+ + NADH in the cytosol. L-aminoadipate-semialdehyde dehydrogenase (NADH) (EC 1.2.1.31), no gene assigned.
- 2 Oxoadipate + L-Glutamate <=> L 2 Aminoadipate + 2-Oxoglutarate in the cytosol. 2 aminoadipate transaminase (EC 2.6.1.39), encoded by k141_140_96.
- 5-Aminopentanoate + 2-Oxoglutarate <=> L-Glutamate + 5-Oxopentanoate in the cytosol. 5-aminopentanoate:2-oxoglutarate aminotransferase (EC 2.6.1.48), no gene assigned.
- H2O + NAD+ + 5-Oxopentanoate <=> Glutarate + 2 H+ + NADH in the cytosol. Glutarate-semialdehyde:NAD+ oxidoreductase (EC 1.2.1.20), encoded by k141_143_20.
- ATP + CoA + Glutarate => ADP + Glutaryl-CoA mitochondria + Phosphate in the cytosol. Glutaryl-CoA synthetase (EC 6.2.1.6), no gene assigned.
- S-Glutaryldihydrolipoamide + CoA <=> Dihydrolipoamide + Glutaryl-CoA mitochondria in the cytosol. Glutaryl CoAdihydrolipoamide S succinyltransferase (EC 2.3.1.61), encoded by k141_140_54.
- FAD + Glutaryl-CoA mitochondria + H+ => Crotonoyl-CoA + CO2 + FADH2 in the cytosol. Glutaryl-CoA dehydrogenase (citosol) (EC 1.3.8.6, 1.3.99.7), no gene assigned.
- 2 Oxoadipate + H+ + Lipoamide => S-Glutaryldihydrolipoamide + CO2 in the cytosol. 2 Oxoadipatelipoamde 2 oxidoreductase decarboxylating and acceptor succinylating (EC 1.2.4.2), encoded by k141_140_54.

Genes: k141_140_96, k141_140_54, k141_143_20

Subsystem: Lysine metabolism